Fatty acid activation in an organism or community that the file does not name
Subsystem of SRR9274984.asm1 (Gibbons-Lab/2021_microbiome_course_data), a genome-scale metabolic model of an organism or community that the file does not name. It holds 7 reactions and 6 genes.
The model file names no subsystems; reactions are grouped by the subsystem or pathway that their identifiers have in BiGG, VMH, KEGG or MetaCyc, so a group may be only a fragment of its pathway.

- ATP + CoA + Hexadecanoate (n-C16:0) -> AMP + Palmitoyl-CoA (n-C16:0CoA) + Diphosphate in the cytosol. Fatty acid  CoA ligase  hexadecanoate (EC 6.2.1.3), encoded by k141_32_9 or k141_38_7 or k141_56_20 or k141_72_7 or k141_90_25.
- ATP + CoA + Hexadecenoate (n-C16:1) -> AMP + Hexadecenoyl-CoA (n-C16:1CoA) + Diphosphate in the cytosol. Fatty acid  CoA ligase  hexadecenoate, encoded by k141_32_9 or k141_38_7 or k141_56_20 or k141_72_7 or k141_90_25.
- ATP + CoA + Octadecanoate (n-C18:0) -> AMP + Diphosphate + Stearoyl-CoA (n-C18:0CoA) in the cytosol. Fatty acid  CoA ligase  octadecanoate (EC 6.2.1.3), encoded by k141_32_9 or k141_38_7 or k141_56_20 or k141_72_7 or k141_90_25.
- ATP + CoA + Octadecenoate (n-C18:1) -> AMP + Octadecenoyl-CoA (n-C18:1CoA) + Diphosphate in the cytosol. Fatty acid  CoA ligase  octadecenoate, encoded by k141_32_9 or k141_38_7 or k141_56_20 or k141_72_7 or k141_76_40 or k141_90_25.
- ATP + CoA + Vaccenic acid -> AMP + Diphosphate + Vaccenyl coenzyme A in the cytosol. Fatty-acid--CoA ligase, encoded by k141_38_7 or k141_90_25.
- ATP + CoA + Linoleic acid (all cis C18:2) n-6 -> AMP + Linoleic coenzyme A + Diphosphate in the cytosol. Linoleic acid:CoA ligase (AMP-forming) (EC 6.2.1.3), encoded by k141_32_9 or k141_38_7 or k141_56_20 or k141_72_7 or k141_90_25.
- ATP + CoA + Octanoate (n-C8:0) -> AMP + Octanoyl-CoA (n-C8:0CoA) + Diphosphate in the cytosol. Fatty-acid--CoA ligase (octanoate) (EC 6.2.1.3), encoded by k141_32_9 or k141_38_7 or k141_56_20 or k141_72_7 or k141_90_25.